Cardiolipin Biosynthesis CL(a-13:0/a-13:0/i-22:0/i-15:0) (SMP0043940, PW044844)

Organism: Homo sapiens
Category: Disease

Summary:
Cardiolipin (CL) is an important component of the inner mitochondrial membrane where it constitutes about 20% of the total lipid composition. It is essential for the optimal function of numerous enzymes that are involved in mitochondrial energy metabolism. (Wikipedia) Cardiolipin biosynthesis occurs mainly in the mitochondria, but there also exists an alternative synthesis route for CDP-diacylglycerol that takes place in the endoplasmic reticulum. This second route may supplement this pathway. All membrane-localized enzymes are coloured dark green in the image. First, dihydroxyacetone phosphate (or glycerone phosphate) from glycolysis is used by the cytosolic enzyme glycerol-3-phosphate dehydrogenase [NAD(+)] to synthesize sn-glycerol 3-phosphate. Second, the mitochondrial outer membrane enzyme glycerol-3-phosphate acyltransferase esterifies an acyl-group to the sn-1 position of sn-glycerol 3-phosphate to form 1-acyl-sn-glycerol 3-phosphate (lysophosphatidic acid or LPA). Third, the enzyme 1-acyl-sn-glycerol-3-phosphate acyltransferase converts LPA into phosphatidic acid (PA or 1,2-diacyl-sn-glycerol 3-phosphate) by esterifying an acyl-group to the sn-2 position of the glycerol backbone. PA is then transferred to the inner mitochondrial membrane to continue cardiolipin synthesis. Fourth, magnesium-dependent phosphatidate cytidylyltransferase catalyzes the conversion of PA into CDP-diacylglycerol. Fifth, CDP-diacylglycerol--glycerol-3-phosphate 3-phosphatidyltransferase synthesizes phosphatidylglycerophosphate (PGP). Sixth, phosphatidylglycerophosphatase and protein-tyrosine phosphatase dephosphorylates PGP to form phosphatidylglycerol (PG). Last, cardiolipin synthase catalyzes the synthesis of cardiolipin by transferring a phosphatidyl group from a second CDP-diacylglycerol to PG. It requires a divalent metal cation cofactor. Newly synthesized cardiolipins undergo remodeling, a process carried out by the enzyme tafazzin. A mutated tafazzin gene disrupts this post-synthetic remodeling and causes Barth syndrome (BTHS), an X-linked human disease (PMID: 16973164). BTHS patients seem to lack acyl specificity and consequently, many potential cardiolipin species can exist (PMID: 16226238).

Steps:
1. NADH + Dihydroxyacetone phosphate + Hydrogen Ion => NAD + Glycerol 3-phosphate; catalysed by Glycerol-3-phosphate dehydrogenase [NAD(+)], cytoplasmic (GPD1)
2. Anteisotridecanoyl-CoA + Glycerol 3-phosphate => Coenzyme A + LPA(a-13:0/0:0); catalysed by Glycerol-3-phosphate acyltransferase 1, mitochondrial (GPAM)
3. Anteisotridecanoyl-CoA + LPA(a-13:0/0:0) => Coenzyme A + PA(a-13:0/a-13:0); catalysed by 1-acyl-sn-glycerol-3-phosphate acyltransferase epsilon (AGPAT5)
4. Cytidine triphosphate + PA(a-13:0/a-13:0) => CDP-DG(a-13:0/a-13:0) + Pyrophosphate; catalysed by Phosphatidate cytidylyltransferase 2 (CDS2); EC 2.7.7.41
5. CDP-DG(a-13:0/a-13:0) + Glycerol 3-phosphate => Cytidine monophosphate + PGP(a-13:0/a-13:0); catalysed by CDP-diacylglycerol--glycerol-3-phosphate 3-phosphatidyltransferase, mitochondrial (PGS1); EC 2.7.8.5
6. Water + PGP(a-13:0/a-13:0) => Phosphate + PG(a-13:0/a-13:0); catalysed by Phosphatidylglycerophosphatase and protein-tyrosine phosphatase 1 (PTPMT1)
7. CDP-DG(i-22:0/i-15:0) + PG(a-13:0/a-13:0) => Cytidine monophosphate + CL(a-13:0/a-13:0/i-22:0/i-15:0); catalysed by Cardiolipin synthase (CRLS1)

Linked pathways:
Glycolysis via Dihydroxyacetone phosphate

Proteins:
Phosphatidate cytidylyltransferase 2 (CDS2, O95674); Cardiolipin synthase (CRLS1, Q9UJA2); CDP-diacylglycerol--glycerol-3-phosphate 3-phosphatidyltransferase, mitochondrial (PGS1, Q32NB8); Glycerol-3-phosphate acyltransferase 1, mitochondrial (GPAM, Q9HCL2); Glycerol-3-phosphate dehydrogenase [NAD(+)], cytoplasmic (GPD1, P21695); Phosphatidylglycerophosphatase and protein-tyrosine phosphatase 1 (PTPMT1, Q8WUK0); 1-acyl-sn-glycerol-3-phosphate acyltransferase epsilon (AGPAT5, Q9NUQ2)

Metabolites:
Anteisotridecanoyl-CoA; CDP-DG(a-13:0/a-13:0); CDP-DG(i-22:0/i-15:0); CL(a-13:0/a-13:0/i-22:0/i-15:0); Coenzyme A; Cytidine monophosphate; Cytidine triphosphate; Dihydroxyacetone phosphate; Glycerol 3-phosphate; Hydrogen Ion; LPA(a-13:0/0:0); NAD; NADH; PA(a-13:0/a-13:0); PG(a-13:0/a-13:0); PGP(a-13:0/a-13:0); Phosphate; Pyrophosphate; Water

References:
PMID 16678169, PMID 21173190, PMID 22409430, PMID 18238778, PMID 16460752, PMID 24549054, PMID 7772607, PMID 14702039, PMID 17974005